Path2Models BMID000000140428: Valine, leucine and isoleucine biosynthesis
Organism: Brucella melitensis biotype 1 (strain 16M / ATCC 23456 / NCTC 10094)
24 reactions and 15 genes.
The model assigns no subsystems; reactions are grouped by the KEGG pathway of their KEGG reaction, so a group may be only a fragment of its pathway. Arrows are two-way because the pipeline did not curate directions.

1. R03898 (MNXR15483_i), EC 4.2.1.35
   H2O + citraconate(2-) ⇌ D-erythro-3-methylmalate(2-)  (intracellular)
   Genes: leuC [BMEI0157] or leuD [BMEII0411]

2. (2R,3S)-3-methylmalate:NAD+ oxidoreductase (MNXR14719_i), EC 1.1.1.85, 1.1.1.n5
   NADH(2-) + CO(2) + 2-oxobutanoate ⇌ D-erythro-3-methylmalate(2-) + NAD(+)  (intracellular)
   Genes: leuB [BMEII0404]

3. 3-Isopropylmalate:NAD+ oxidoreductase (MNXR3132_i), EC 1.1.1.85
   H(+) + NADH(2-) + (2S)-2-isopropyl-3-oxosuccinate(2-) ⇌ NAD(+) + (2R,3S)-3-isopropylmalate(2-)  (intracellular)
   Genes: leuB [BMEII0404]

4. 3-Isopropylmalate hydro-lyase (MNXR3133_i), EC 4.2.1.33
   (2R,3S)-3-isopropylmalate(2-) ⇌ 2-isopropylmaleate(2-) + H2O  (intracellular)
   Genes: leuC [BMEI0157] or leuD [BMEII0411]

5. 2-Isopropylmalate hydro-lyase (MNXR3134_i), EC 4.2.1.33
   (2S)-2-isopropylmalate(2-) ⇌ 2-isopropylmaleate(2-) + H2O  (intracellular)
   Genes: leuC [BMEI0157] or leuD [BMEII0411]

6. L-leucine:NAD+ oxidoreductase (deaminating) (MNXR5732_i), EC 1.4.1.9
   H(+) + NADH(2-) + NH4(+) + 4-methyl-2-oxopentanoate ⇌ L-leucine zwitterion + H2O + NAD(+)  (intracellular)
   Genes: BMEII0612 or BMEII0613

7. L-Leucine:2-oxoglutarate aminotransferase (MNXR31792_i), EC 2.6.1.42, 2.6.1.6, 2.6.1.67
   4-methyl-2-oxopentanoate + L-glutamate ⇌ L-leucine zwitterion + 2-oxoglutarate  (intracellular)
   Genes: BMEII0612 or BMEII0613

8. L-Valine:2-oxoglutarate aminotransferase (MNXR32586_i), EC 2.6.1.42, 2.6.1.6
   3-methyl-2-oxobutanoate + L-glutamate ⇌ L-valine zwitterion + 2-oxoglutarate  (intracellular)
   Genes: BMEII0612 or BMEII0613

9. L-Isoleucine:2-oxoglutarate aminotransferase (MNXR31743_i), EC 2.6.1.42, 2.6.1.67
   2-oxoglutarate + L-isoleucine zwitterion ⇌ (S)-3-methyl-2-oxovalerate + L-glutamate  (intracellular)
   Genes: BMEII0612 or BMEII0613

10. (R)-2,3-Dihydroxy-3-methylpentanoate hydro-lyase (MNXR1536_i), EC 4.2.1.9
   H2O + (S)-3-methyl-2-oxovalerate ⇌ (2R,3R)-2,3-dihydroxy-3-methylpentanoate  (intracellular)
   Genes: ilvD [BMEI1848] or BME_RS11930 [BMEII0356]

11. (R)-2,3-Dihydroxy-3-methylpentanoate:NADP+ oxidoreductase (isomerizing) (MNXR15892_i), EC 1.1.1.86
   H(+) + (R)-3-hydroxy-3-methyl-2-oxopentanoate + NADPH ⇌ (2R,3R)-2,3-dihydroxy-3-methylpentanoate + NADP(+)  (intracellular)
   Genes: ilvC [BMEI0624]

12. (R)-2,3-Dihydroxy-3-methylbutanoate:NADP+ oxidoreductase (isomerizing) (MNXR15675_i), EC 1.1.1.86
   H(+) + 3-hydroxy-3-methyl-2-oxobutanoate + NADPH ⇌ NADP(+) + 2,3-dihydroxy-3-methylbutanoate  (intracellular)
   Genes: ilvC [BMEI0624]

13. 2,3-Dihydroxy-3-methylbutanoate hydro-lyase (MNXR1535_i), EC 4.2.1.9
   2,3-dihydroxy-3-methylbutanoate ⇌ H2O + 3-methyl-2-oxobutanoate  (intracellular)
   Genes: ilvD [BMEI1848] or BME_RS11930 [BMEII0356]

14. acetyl-CoA:3-methyl-2-oxobutanoate C-acetyltransferase (thioester-hydrolysing, carboxymethyl-forming) (MNXR3135_i), EC 2.3.3.13, 4.1.3.12
   H2O + acetyl-CoA(4-) + 3-methyl-2-oxobutanoate ⇌ H(+) + CoA + (2S)-2-isopropylmalate(2-)  (intracellular)
   Genes: leuA [BMEI0451] or cimA [BMEI1270] or BMEI1271

15. L-Valine:pyruvate aminotransferase (MNXR5342_i), EC 2.6.1.66
   3-methyl-2-oxobutanoate + L-alanine zwitterion ⇌ L-valine zwitterion + pyruvate  (intracellular)
   Genes: BMEII0612 or BMEII0613

16. pyruvate:2-oxobutanoate acetaldehydetransferase (decarboxylating) (MNXR385_i), EC 2.2.1.6, 4.1.3.18
   H(+) + 2-oxobutanoate + pyruvate ⇌ (S)-2-hydroxy-2-ethyl-3-oxobutanoate + CO(2)  (intracellular)
   Genes: BME_RS03075 [BMEI0617] or ilvN [BMEI0618] or BME_RS11905 [BMEII0351]

17. (S)-2-Aceto-2-hydroxybutanoate:NADP+ oxidoreductase (isomerizing) (MNXR15893_i), EC 1.1.1.86, 5.4.99.3
   (S)-2-hydroxy-2-ethyl-3-oxobutanoate ⇌ (R)-3-hydroxy-3-methyl-2-oxopentanoate  (intracellular)
   Genes: ilvC [BMEI0624]

18. pyruvate:pyruvate acetaldehydetransferase (decarboxylating) (MNXR392_i), EC 2.2.1.6, 4.1.3.18
   H(+) + 2 pyruvate ⇌ CO(2) + 2-acetyllactate  (intracellular)
   Genes: BME_RS03075 [BMEI0617] or ilvN [BMEI0618] or BME_RS11905 [BMEII0351]

19. 2-Acetolactate methylmutase (MNXR6714_i), EC 1.1.1.86, 5.4.99.3
   3-hydroxy-3-methyl-2-oxobutanoate ⇌ 2-acetyllactate  (intracellular)
   Genes: ilvC [BMEI0624]

20. R01652 (MNXR3962_i), EC 1.1.1.85
   H(+) + (2S)-2-isopropyl-3-oxosuccinate(2-) ⇌ CO(2) + 4-methyl-2-oxopentanoate  (intracellular)
   Genes: leuB [BMEII0404]

21. L-Valine:NAD+ oxidoreductase(deaminating) (MNXR14818_i), EC 1.4.1.23, 1.4.1.9
   H(+) + NADH(2-) + NH4(+) + 3-methyl-2-oxobutanoate ⇌ L-valine zwitterion + H2O + NAD(+)  (intracellular)
   Genes: BMEII0612 or BMEII0613

22. L-Isoleucine:NAD+ oxidoreductase(deaminating) (MNXR14982_i), EC 1.4.1.9
   H2O + L-isoleucine zwitterion + NAD(+) ⇌ H(+) + NADH(2-) + NH4(+) + (S)-3-methyl-2-oxovalerate  (intracellular)
   Genes: BMEII0612 or BMEII0613

23. L-threonine ammonia-lyase (2-oxobutanoate-forming) (MNXR5058_i), EC 4.3.1.19
   NH4(+) + 2-oxobutanoate ⇌ L-threonine zwitterion  (intracellular)
   Genes: ilvA [BMEI0935]

24. (R)-2-Methylmalate hydro-lyase (MNXR7636_i), EC 4.2.1.35
   H2O + citraconate(2-) ⇌ D-citramalate(2-)  (intracellular)
   Genes: leuC [BMEI0157] or leuD [BMEII0411]

Genes: ilvA, BMEII0612, BMEII0613, leuC, leuD, leuB, ilvC, leuA, cimA, BMEI1271, ilvD, BME_RS11930, BME_RS03075, ilvN, BME_RS11905